AGORA2 Acinetobacter baumannii Naval 72: Pentose and glucuronate interconversions
Organism: Acinetobacter baumannii Naval 72
4 reactions and 8 genes.

- 2,5-Dioxopentanoate + H2O + NADP+ <=> 2-Oxoglutarate + 2 H+ + NADPH in the cytosol. 2,5-dioxopentanoate:NADP+ 5-oxidoreductase (EC 1.2.1.3, 1.2.1.26), encoded by ACINNAV72_RS09465 or ACINNAV72_RS21490 or ACINNAV72_RS06320 or ACINNAV72_RS09725 or ACINNAV72_RS21680.
- D-ribulose 5-phosphate(2-) <=> D-Arabinose 5-phosphate in the cytosol. arabinose-5-phosphate isomerase (EC 5.3.1.13), encoded by ACINNAV72_RS21175.
- L-Ribulose 5-phosphate <=> L-Xylulose 5-phosphate in the cytosol. L-ribulose-5-phosphate 3-epimerase (EC 5.1.3.22, 5.-.-.-), encoded by 903908.3.2415_38.peg.
- D-Xylonate => 2-Dehydro-3-deoxy-D-xylonate + H2O in the cytosol. D-Xylonate hydro-lyase (EC 4.2.1.82), encoded by ACINNAV72_RS06315.